AGORA2 Streptococcus agalactiae GB00111: genome-scale metabolic model of Streptococcus agalactiae GB00111 (version 2.01)
AGORA2 reconstructs the metabolism of human-associated microbes: drafts from KBase/ModelSEED refined with the DEMETER pipeline (Heinken et al. 2023, PMID 36658342).

The model has 2179 reactions, 1965 metabolites and 880 genes. Metabolites by compartment: cytosol 1507, extracellular space 458.

Subsystems (reactions, genes):
- Exchange/demand reaction: 472, 120
- Transport, extracellular: 460, 128
- Drug metabolism: 171, 2
- Glycerophospholipid metabolism: 134, 44
- Fatty acid synthesis: 120, 9
- Nucleotide interconversion: 70, 49
- Cell wall biosynthesis: 60, 34
- Glycolysis/gluconeogenesis: 32, 45
- Folate metabolism: 29, 28
- Xenobiotics metabolism: 26, 21
- Methionine and cysteine metabolism: 24, 28
- Pyruvate metabolism: 22, 36
- Pyrimidine synthesis: 22, 19
- Ubiquinone and other terpenoid-quinone biosynthesis: 20, 2
- Pentose and glucuronate interconversions: 20, 25
- Arginine and proline metabolism: 19, 25
- Pentose phosphate pathway: 19, 33
- Starch and sucrose metabolism: 19, 13
- Aminosugar metabolism: 18, 29
- Peptide metabolism: 18, 3
- Glycine, serine, alanine, and threonine metabolism: 17, 19
- Fructose and mannose metabolism: 16, 23
- Flavonoid, isoflavonoid, and polyphenol metabolism: 16, 12
- Purine catabolism: 14, 16
- Reactions with no subsystem: 14, 17
- NAD metabolism: 14, 17
- Vitamin B2 metabolism: 13, 15
- Pyrimidine catabolism: 12, 13
- Valine, leucine, and isoleucine metabolism: 12, 6
- Histidine metabolism: 12, 4
- Phenylalanine metabolism: 12, 17
- Fatty acid oxidation: 11, 11
- Purine synthesis: 11, 11
- CoA synthesis: 10, 11
- Propanoate metabolism: 10, 18
- Vitamin B12 metabolism: 10, 0
- Thiamine metabolism: 10, 17
- Galactose metabolism: 9, 10
- Miscellaneous: 9, 12
- Alanine and aspartate metabolism: 8, 8
- Vitamin B6 metabolism: 7, 8
- Heme synthesis: 7, 1
- Squalene and cholesterol synthesis: 7, 14
- Terpenoid backbone biosynthesis: 7, 5
- Tryptophan metabolism: 6, 6
- Glutamate metabolism: 6, 6
- Inositol phosphate metabolism: 6, 5
- Beta-alanine metabolism: 5, 10
- Lysine metabolism: 5, 4
- Butanoate metabolism: 5, 10
- Sulfur metabolism: 5, 9
- Glutathione metabolism: 5, 7
- Urea cycle: 5, 5
- Nucleotide salvage pathway: 4, 8
- Nucleotide sugar metabolism: 4, 9
- Tetrahydrobiopterin metabolism: 4, 4
- Cholesterol metabolism: 4, 3
- O-glycan degradation: 4, 1
- Vitamin A metabolism: 4, 6
- Tyrosine metabolism: 3, 8
- Ascorbate and aldarate metabolism: 3, 5
- Bile acid metabolism: 3, 6
- Glyoxylate and dicarboxylate metabolism: 3, 3
- Geraniol degradation: 3, 5
- Fatty acid biosynthesis: 3, 1
- Zeatin biosynthesis: 2, 2
- Toluene degradation: 2, 2
- Plant polysaccharide degradation: 2, 2
- N-glycan degradation: 2, 1
- Biotin metabolism: 2, 5
- Atrazine degradation: 2, 4
- C5-branched dibasic acid metabolism: 2, 4
- tRNA Charging: 2, 1
- Bile acid synthesis: 2, 4
- Lipopolysaccharide biosynthesis: 2, 3
- Histone phosphorylation: 2, 4
- Limonene and pinene degradation: 2, 2
- Unassigned: 2, 5
- Selenoamino acid metabolism: 2, 4
- ROS detoxification: 2, 2
- Taurine and hypotaurine metabolism: 2, 4
- Others: 2, 5
- Benzoate degradation: 1, 1
- Carbon fixation pathways in prokaryotes: 1, 1
- Aminobenzoate degradation: 1, 1
- Steroid metabolism: 1, 1
- Sphingolipid metabolism: 1, 2
- Biosynthesis of siderophore group nonribosomal peptides: 1, 3
- Primary amine metabolism: 1, 3
- Citric acid cycle: 1, 2
- Cyanoamino acid metabolism: 1, 2
- Oxidative phosphorylation: 1, 2
- Lipoate metabolism: 1, 2
- CoA catabolism: 1, 1